One subsystem of 1163740.3 (emmamglass/PATHGENN), a genome-scale metabolic model of Helicobacter pylori Shi112: 6 reactions and 8 genes.
The model file names no subsystems; reactions are grouped by the subsystem or pathway that their identifiers have in BiGG, VMH, KEGG or MetaCyc, so a group may be only a fragment of its pathway.
Identifiers like crs:FQB35_10115 are KEGG genes, often of other species, which seem to stand in for this genome's matching genes.

- (R)-S-Lactoylglutathione + H2O ⇌ GSH + D-Lactate + H+ in the cytosol. Glyoxalase Ii (EC 3.1.2.6), encoded by crs:FQB35_10115 or roc:HF520_14930 or hps:HPSH_02745.
- L-Malate + FAD ⇌ Oxaloacetate + FADH2 in the cytosol. (S)-Malate:(acceptor) oxidoreductase (EC 1.1.5.4), encoded by hhp:HPSH112_00415.
- H2O + ATP + Pyruvate → Phosphate + AMP + Phosphoenolpyruvate + 3 H+ in the cytosol. ATP:pyruvate, water phosphotransferase (EC 2.7.9.2), encoded by hhp:HPSH112_00580.
- Acetylphosphate + H2O → Phosphate + Acetate + H+ in the cytosol. Acylphosphatase (EC 3.6.1.7), encoded by cma:Cmaq_1977.
- Acetate + ATP → Acetyl adenylate + PPi in the cytosol. ATP:acetate adenylyltransferase (EC 6.2.1.1), encoded by hhp:HPSH112_02285 or lok:Loa_02491.
- CoA + Acetyl adenylate ⇌ AMP + Acetyl-CoA + H+ in the cytosol. Acetyl Adenylate:Coa Acetyltransferase (EC 6.2.1.1), encoded by hhp:HPSH112_02285 or lok:Loa_02491.

Subsystem: Pyruvate metabolism